thiamine salvage II in an organism or community that the file does not name
Subsystem of Model Exported from COBRA Toolbox (duartetorreserick/Genome-scale_metabolic_reconstruction), a genome-scale metabolic model of an organism or community that the file does not name. It holds 3 reactions and 4 genes.
The model file names no subsystems; reactions are grouped by the subsystem or pathway that their identifiers have in BiGG, VMH, KEGG or MetaCyc, so a group may be only a fragment of its pathway.

- ATP + 4-amino-2-methyl-5-pyrimidinemethanol => H+ + ADP + 4-amino-2-methyl-5-(phosphooxymethyl)pyrimidine in the cytosol. ATP:4-amino-5-hydroxymethyl-2-methylpyrimidine 5-phosphotransferase (EC 2.7.1.49), encoded by G_PHVUL.006G216300 [PHVUL.006G216300].
- ATP + 5-(2-hydroxyethyl)-4-methylthiazole => H+ + ADP + 4-methyl-5-(2-phosphooxyethyl)thiazole in the cytosol. ATP:4-methyl-5-(2-hydroxyethyl)-thiazole 2-phosphotransferase (EC 2.7.1.50), encoded by G_PHVUL.007G238000 [PHVUL.007G238000].
- H+ + 4-amino-2-methyl-5-(diphosphooxymethyl)pyrimidine + 4-methyl-5-(2-phosphooxyethyl)thiazole => diphosphate + thiamine phosphate in the cytosol. 2-Methyl-4-amino-5-hydroxymethylpyrimidine-diphosphate:4-methyl-5- (EC 2.5.1.3), encoded by G_PHVUL.009G240200 [PHVUL.009G240200] or G_PHVUL.006G216300 [PHVUL.006G216300] or G_PHVUL.002G097800 [PHVUL.002G097800].